Cell Wall/Membrane/Envelope Metabolism in an organism or community that the file does not name
Subsystem of SRR9274796.asm1 (Gibbons-Lab/2021_microbiome_course_data), a genome-scale metabolic model of an organism or community that the file does not name. It holds 3 reactions and 2 genes.
The model file names no subsystems; reactions are grouped by the subsystem or pathway that their identifiers have in BiGG, VMH, KEGG or MetaCyc, so a group may be only a fragment of its pathway.

1. UDP-N-acetylglucosamine diphosphorylase (UAGDP_1)
   N-Acetyl-D-glucosamine 1-phosphate + UTP + H+ => Diphosphate + UDP-N-acetyl-D-glucosamine  (cytosol)
   Genes: k141_47_11

2. UDP-N-acetylglucosamine 1-carboxyvinyltransferase (UAGCVT_1)
   Phosphoenolpyruvate + UDP-N-acetyl-D-glucosamine => Phosphate + UDP-N-acetyl-3-O-(1-carboxyvinyl)-D-glucosamine  (cytosol)
   Genes: k141_8_26

3. UDP-N-acetylglucosamine-N-acetylmuramyl-(pentapeptide)pyrophosphoryl-undecaprenol N-acetylglucosamine transferase (UAGPT2_1)
   Undecaprenyl-diphospho-N-acetylmuramoyl-L-alanyl-gamma-D-glutamyl-L-lysyl-D-alanyl-D-alanine + UDP-N-acetyl-D-glucosamine <=> Undecaprenyl-diphospho-N-acetylmuramoyl-(N-acetylglucosamine)-L-alanyl-gamma-D-glutamyl-L-lysyl-D-alanyl-D-alanine + UDP + H+  (cytosol)

Genes: k141_8_26, k141_47_11